BiGGr 562_20517: Alternate Carbon Metabolism (part 1 of 2)
Organism: Escherichia coli (genome 562.20517)
233 reactions and 215 genes.

- alpha-D-ribose 1-phosphate(2-) ⇌ D-ribofuranose 5-phosphate(2-) in the cytosol. phosphopentomutase (EC 5.4.2, 5.4.2.2, 5.4.2.7), encoded by EMLEAOCG_03516.
- water + D-ribofuranose 5-phosphate(2-) → hydrogenphosphate + D-ribofuranose in the cytosol. ribose 5-phosphate phosphatase, encoded by EMLEAOCG_02639 or EMLEAOCG_00344 or EMLEAOCG_02850 or EMLEAOCG_00738 or EMLEAOCG_04289.
- ATP(4-) + D-ribofuranose → ADP(3-) + hydron + D-ribofuranose 5-phosphate(2-) in the cytosol. ribokinase (EC 2.7.1.15), encoded by EMLEAOCG_04230.
- ADP(3-) + propanoyl phosphate(2-) ⇌ ATP(4-) + propionate in the cytosol. Propionate kinase (EC 2.7.2.15), encoded by EMLEAOCG_04949.
- ATP(4-) + D-xylulose → ADP(3-) + hydron + D-xylulose 5-phosphate(2-) in the cytosol. xylulokinase (EC 2.7.1.17), encoded by EMLEAOCG_03438 or EMLEAOCG_04473.
- ATP(4-) + alpha-D-galactose ⇌ ADP(3-) + alpha-D-galactose 1-phosphate(2-) + hydron in the cytosol. galactokinase (EC 2.7.1.6), encoded by EMLEAOCG_02768.
- alpha-D-galactose 1-phosphate(2-) + UDP-alpha-D-glucose(2-) ⇌ D-glucopyranose 1-phosphate(2-) + UDP-alpha-D-galactose(2-) in the cytosol. UDPglucose--hexose-1-phosphate uridylyltransferase (EC 2.7.7.12), encoded by EMLEAOCG_02767.
- D-glucopyranose 1-phosphate(2-) ⇌ D-glucopyranose 6-phosphate(2-) in the cytosol. phosphoglucomutase (EC 5.4.2.2, 5.4.2.5, 5.4.2.8), encoded by EMLEAOCG_00344 or EMLEAOCG_02836 or EMLEAOCG_01874.
- D-glucopyranose 6-phosphate(2-) + UDP-alpha-D-glucose(2-) → hydron + alpha,alpha-trehalose 6-phosphate(2-) + UDP(3-) in the cytosol. alpha,alpha-trehalose-phosphate synthase (UDP-forming) (EC 2.4.1.15), encoded by EMLEAOCG_01158.
- trans-cinnamate + hydron + NADH(2-) + dioxygen → (E)-3-[(5S,6R)-5,6-dihydroxycyclohexa-1,3-dienyl]acrylate + NAD(1-) in the cytosol. Cinnamate dioxygenase (EC 1.14.12.19), encoded by EMLEAOCG_00467 and EMLEAOCG_00471 and EMLEAOCG_00469 and EMLEAOCG_00470.
- (E)-3-[(5S,6R)-5,6-dihydroxycyclohexa-1,3-dienyl]acrylate + NAD(1-) → trans-caffeate + hydron + NADH(2-) in the cytosol. 2,3-dihydroxycinnamate dehydrogenase (EC 1.3.1.87), encoded by EMLEAOCG_00468.
- trans-caffeate + dioxygen → hydron + 2-hydroxy-6-oxonona-2,4,7-trienedioate in the cytosol. 2,3-dihydroxycinnamate 1,2-dioxygenase (EC 1.13.11.16), encoded by EMLEAOCG_03150.
- hydron + (S)-lactaldehyde + NADH(2-) ⇌ (S)-propane-1,2-diol + NAD(1-) in the cytosol. lacaldehyde reductase (S-propane-1,2-diol forming) (EC 1.1.1.77), encoded by EMLEAOCG_00221.
- butanal + water + NAD(1-) → butyrate + 2 hydron + NADH(2-) in the cytosol. aldehyde dehydrogenase (butanal, NAD), no gene assigned.
- acetyl-CoA(4-) + butyrate → acetate + butyryl-CoA(4-) in the cytosol. Acetyl-CoA:butyrate-CoA transferase (EC 2.8.3.8), encoded by GAP.
- D-glyceraldehyde + hydron + NADH(2-) ⇌ glycerol + NAD(1-) in the cytosol. alcohol dehydrogenase (glycerol) (EC 1.1.1.21, 1.1.1.72), encoded by EMLEAOCG_01749 or EMLEAOCG_02012.
- ATP(4-) + glycerol → ADP(3-) + sn-glycerol 3-phosphate(2-) + hydron in the cytosol. glycerol kinase (EC 2.7.1.30), encoded by EMLEAOCG_04052.
- sn-glycerol 3-phosphate(2-) + water → glycerol + hydrogenphosphate in the cytosol. glycerol-3-phosphatase (EC 3.1.3.2, 3.1.3.21), encoded by EMLEAOCG_02639 or EMLEAOCG_02850.
- glycerol + NAD(1-) → dihydroxyacetone + hydron + NADH(2-) in the cytosol. Glycerol dehydrogenase (EC 1.1.1.6), encoded by EMLEAOCG_04028.
- dihydroxyacetone + phosphonatoenolpyruvate → glycerone phosphate(2-) + pyruvate in the cytosol. Dihydroxyacetone phosphotransferase (EC 2.7.1.121), encoded by EMLEAOCG_02056 and EMLEAOCG_02058 and EMLEAOCG_00589 and EMLEAOCG_00590 and EMLEAOCG_02057.
- L-rhamnulose 1-phosphate(2-) ⇌ glycerone phosphate(2-) + (S)-lactaldehyde in the cytosol. Rhamnulose-1-phosphate aldolase (EC 4.1.2.19), encoded by EMLEAOCG_04075.
- D-tagatofuranose 1,6-bisphosphate(4-) ⇌ glycerone phosphate(2-) + glyceraldehyde 3-phosphate(2-) in the cytosol. Tagatose-bisphosphate aldolase (EC 4.1.2.40), encoded by (EMLEAOCG_04934 and EMLEAOCG_04927) or (EMLEAOCG_00929 and EMLEAOCG_00927).
- sn-glycerol 3-phosphate(2-) + NADP(3-) ⇌ glycerone phosphate(2-) + hydron + NADPH(4-) in the cytosol. glycerol-3-phosphate dehydrogenase (NADP) (EC 1.1.1.94), encoded by EMLEAOCG_04425.
- L-fuculose 1-phosphate(2-) ⇌ glycerone phosphate(2-) + (S)-lactaldehyde in the cytosol. L-fuculose 1-phosphate aldolase (EC 4.1.2.17), encoded by EMLEAOCG_00291 or EMLEAOCG_00220.
- glycerone phosphate(2-) + water → dihydroxyacetone + hydrogenphosphate in the cytosol. alkaline phosphatase (EC 3.1.3, 3.1.3.1, 3.1.3.2), encoded by EMLEAOCG_00344.
- water + (S)-lactaldehyde + NAD(1-) → 2 hydron + (S)-lactate + NADH(2-) in the cytosol. lactaldehyde dehydrogenase (EC 1.2.1.22), encoded by EMLEAOCG_01810.
- NAD(1-) + D-glucitol 6-phosphate(2-) ⇌ beta-D-fructofuranose 6-phosphate(2-) + hydron + NADH(2-) in the cytosol. sorbitol-6-phosphate dehydrogenase (EC 1.1.1.140), encoded by EMLEAOCG_00328.
- alpha-D-mannose 6-phosphate(2-) ⇌ beta-D-fructofuranose 6-phosphate(2-) in the cytosol. mannose-6-phosphate isomerase (EC 5.3.1.8), encoded by EMLEAOCG_01562.
- D-mannitol 1-phosphate(2-) + NAD(1-) ⇌ beta-D-fructofuranose 6-phosphate(2-) + hydron + NADH(2-) in the cytosol. mannitol-1-phosphate 5-dehydrogenase (EC 1.1.1.17), encoded by EMLEAOCG_04436.
- beta-D-fructofuranose 6-phosphate(2-) + water → beta-D-fructofuranose + hydrogenphosphate in the cytosol. D-fructose 6-phosphate phosphatase, encoded by EMLEAOCG_02639 or EMLEAOCG_04289 or EMLEAOCG_00344 or EMLEAOCG_00738 or EMLEAOCG_04154.
- D-glucopyranose ⇌ beta-D-fructofuranose in the cytosol. xylose isomerase (EC 5.3.1.5), encoded by EMLEAOCG_04472.
- ATP(4-) + beta-D-fructofuranose → ADP(3-) + beta-D-fructofuranose 6-phosphate(2-) + hydron in the cytosol. hexokinase (D-fructose:ATP) (EC 2.7.1.1, 2.7.1.4), encoded by EMLEAOCG_03111.
- D-psicose 6-phosphate(2-) ⇌ beta-D-fructofuranose 6-phosphate(2-) in the cytosol. Allulose 6-phosphate epimerase (EC 5.1.3, 5.1.3.-), encoded by GAP.
- galactitol 1-phosphate(2-) + NAD(1-) ⇌ hydron + NADH(2-) + D-tagatopyranose 1-phosphate(2-) in the cytosol. Galactitol-1-phosphate dehydrogenase (EC 1.1.1.251, 1.1.1.), encoded by EMLEAOCG_00933.
- D-mannonate + NAD(1-) ⇌ D-fructofuranuronate + hydron + NADH(2-) in the cytosol. Mannonate oxidoreductase (EC 1.1.1.57), encoded by EMLEAOCG_03576.
- D-glucopyranuronate ⇌ D-fructofuranuronate in the cytosol. glucuronate isomerase (D-glucuronate) (EC 5.3.1.12), encoded by EMLEAOCG_04975.
- D-altronate + NAD(1-) ⇌ hydron + NADH(2-) + D-tagaturonate in the cytosol. tagaturonate reductase (EC 1.1.1.58), encoded by EMLEAOCG_01702.
- 2-dehydro-L-idonate + hydron + NADH(2-) → L-idonate + NAD(1-) in the cytosol. 2-dehydro-L-gulonate reductase (NADH), encoded by EMLEAOCG_04484.
- 5-dehydro-D-gluconate + hydron + NADH(2-) ⇌ L-idonate + NAD(1-) in the cytosol. L-idonate 5-dehydrogenase (EC 1.1.1.264, 1.1.1.366), encoded by EMLEAOCG_03647.
- 3-(cis-5,6-dihydroxycyclohexa-1,3-dienyl)propanoate + NAD(1-) → 3-(2,3-dihydroxyphenyl)propanoate + hydron + NADH(2-) in the cytosol. 2,3-dihydroxyphenylpropionate dehydrogenase (EC 1.3.1.87), encoded by EMLEAOCG_00468.
- 3-(2,3-dihydroxyphenyl)propanoate + dioxygen → hydron + 2-hydroxy-6-oxonona-2,4-dienedioate in the cytosol. 2,3-dihydroxypheylpropionate 1,2-dioxygenase (EC 1.13.11.16), encoded by EMLEAOCG_03150.
- 2,5-didehydro-D-gluconate + hydron + NADPH(4-) → 5-dehydro-D-gluconate + NADP(3-) in the cytosol. 2,5-diketo-D-gluconate reductase (NADPH) (EC 1.1.1, 1.1.1.215), encoded by EMLEAOCG_04484.
- 5-dehydro-D-gluconate + hydron + NADPH(4-) → L-idonate + NADP(3-) in the cytosol. L-indonate 5-dehydrogenase (NADP) (EC 1.1.1.264), encoded by EMLEAOCG_03647.
- acetaldehyde + water + NADP(3-) → acetate + 2 hydron + NADPH(4-) in the cytosol. aldehyde dehydrogenase (acetaldehyde, NADP) (EC 1.2.1.-, 1.2.1.4, 1.2.1.5), encoded by EMLEAOCG_04449 or EMLEAOCG_05050 or EMLEAOCG_05056 or EMLEAOCG_03010 or EMLEAOCG_03645.
- 2-dehydro-L-idonate + hydron + NADPH(4-) → L-idonate + NADP(3-) in the cytosol. 2-dehydro-L-gulonate reductase (NADPH), encoded by EMLEAOCG_04484.
- gamma-glutamyl-gamma-aminobutyraldehyde + water + NADP(3-) ⇌ 4-(L-gamma-glutamylamino)butanoate + 2 hydron + NADPH(4-) in the cytosol. gamma-glutamyl-gamma aminobutyric acid dehydrogenase (EC 1.2.1.-), encoded by EMLEAOCG_01891.
- 4-(L-gamma-glutamylamino)butanoate + water → gamma-aminobutyric acid + L-glutamate(1-) in the cytosol. gamma-glutamyl-gamma-aminobutyric acid hydrolase (EC 3.5.1.94), encoded by EMLEAOCG_01893.
- ATP(4-) + L-glutamate(1-) + 1,4-butanediammonium → ADP(3-) + gamma-L-glutamylputrescinium(1+) + hydron + hydrogenphosphate in the cytosol. gamma glutamyl putrescine synthase (EC 6.3.1.11), encoded by EMLEAOCG_01894.
- gamma-L-glutamylputrescinium(1+) + water + dioxygen → gamma-glutamyl-gamma-aminobutyraldehyde + hydrogen peroxide + ammonium in the cytosol. gamma glutamyl putrescine oxidase, encoded by EMLEAOCG_01890.
- hydron + 3-hydroxypyruvate + NADPH(4-) → D-glycerate + NADP(3-) in the cytosol. Hydroxypyruvate reductase (NADPH) (EC 1.1.1, 1.1.1.79, 1.1.1.81), encoded by EMLEAOCG_02264 or EMLEAOCG_04484.
- 2-hydroxy-3-oxopropanoate + hydron + NADH(2-) ⇌ D-glycerate + NAD(1-) in the cytosol. tartronate semialdehyde reductase (EC 1.1.1, 1.1.1.60), encoded by EMLEAOCG_02995 or EMLEAOCG_04941.
- NAD(1-) + (-)-ureidoglycolate → hydron + NADH(2-) + oxalurate in the cytosol. ureidoglycolate dehydrogenase (EC 1.1.1.154, 1.1.1.350), encoded by EMLEAOCG_02988.
- 3-dehydro-L-gulonate 6-phosphate + hydron → carbon dioxide + L-xylulose 5-phosphate(2-) in the cytosol. 3-keto-L-gulonate 6-phosphate decarboxylase (EC 4.1.1.85), encoded by EMLEAOCG_03718.
- L-xylulose 5-phosphate(2-) → L-ribulose 5-phosphate(2-) in the cytosol. L-xylulose 5-phosphate 3-epimerase (EC 5.-.-.-, 5.1.3.22), encoded by EMLEAOCG_03717 or EMLEAOCG_04455.
- L-ribulose 5-phosphate(2-) ⇌ D-xylulose 5-phosphate(2-) in the cytosol. L-ribulose-phosphate 4-epimerase (EC 5.1.3.4), encoded by EMLEAOCG_03440 or EMLEAOCG_03716 or EMLEAOCG_04454.
- 2,3-diketogulonate + hydron + NADH(2-) → 3-dehydro-L-gulonate + NAD(1-) in the cytosol. 2,3 dioxo-L-gulonate reductase (EC 1.1.1.130), encoded by EMLEAOCG_04461.
- 3-dehydro-L-gulonate + ATP(4-) → 3-dehydro-L-gulonate 6-phosphate + ADP(3-) + hydron in the cytosol. 3-keto-L-gulonate kinase (EC 2.7.1.53), encoded by GAP.
- 2,5-didehydro-D-gluconate + hydron + NADPH(4-) → 2-dehydro-L-idonate + NADP(3-) in the cytosol. 2,5-diketo-D-gluconate reductase, encoded by EMLEAOCG_05049 or EMLEAOCG_03296.
- 2-dehydro-L-idonate + hydron + NADH(2-) → D-gluconate + NAD(1-) in the cytosol. 2-Dehydro-L-gulonate reductase to gluconate (NADH), encoded by EMLEAOCG_04484.
- ATP(4-) + D-gluconate → 6-phosphonatooxy-D-gluconate + ADP(3-) + hydron in the cytosol. gluconokinase (EC 2.7.1.12), encoded by EMLEAOCG_04643 or EMLEAOCG_03646.
- 6-phosphonatooxy-D-gluconate + water → D-gluconate + hydrogenphosphate in the cytosol. Phosphogluconate phosphatase, encoded by EMLEAOCG_04272 or EMLEAOCG_00344.
- D-gluconate + NAD(1-) ⇌ 5-dehydro-D-gluconate + hydron + NADH(2-) in the cytosol. 5-keto-D-gluconate 5-reductase, encoded by EMLEAOCG_00177 or EMLEAOCG_03648.
- 5-dehydro-D-gluconate + hydron + NADPH(4-) → D-gluconate + NADP(3-) in the cytosol. 5-dehydro-D-gluconate reductase (EC 1.1.1, 1.1.1.69), encoded by EMLEAOCG_03648.
- water + NADP(3-) + propanal → 2 hydron + NADPH(4-) + propionate in the cytosol. aldehyde dehydrogenase (propanal, NADP), encoded by EMLEAOCG_04449 or EMLEAOCG_03645 or EMLEAOCG_05050.
- 3-(3-hydroxyphenyl)propanoate + hydron + NADH(2-) + dioxygen → 3-(2,3-dihydroxyphenyl)propanoate + water + NAD(1-) in the cytosol. 3-(3-hydroxy-phenyl)propionate hydroxylase (EC 1.14.13.127), encoded by EMLEAOCG_03151.
- (R)-malate(2-) + NAD(1-) → carbon dioxide + NADH(2-) + pyruvate in the cytosol. malate decarboxylating oxidoreductase (decarboxylating) (EC 1.1.1.83), encoded by EMLEAOCG_01321.
- hydron + 3-hydroxypyruvate + NADH(2-) → D-glycerate + NAD(1-) in the cytosol. Hydroxypyruvate reductase (NADH) (EC 1.1.1.26, 1.1.1.29, 1.1.1.81), encoded by EMLEAOCG_02264 or EMLEAOCG_04484.
- L-galactonate + NAD(1-) → hydron + NADH(2-) + D-tagaturonate in the cytosol. L-galactonate oxidoreductase (EC 1.1.1.), encoded by EMLEAOCG_03543.
- hydron + NADH(2-) + dioxygen + 3-phenylpropionate → 3-(cis-5,6-dihydroxycyclohexa-1,3-dienyl)propanoate + NAD(1-) in the cytosol. Phenylpropanoate Dioxygenase (EC 1.14.12.19), encoded by EMLEAOCG_00467 and EMLEAOCG_00471 and EMLEAOCG_00469 and EMLEAOCG_00470.
- water + NAD(1-) + phenylacetaldehyde ⇌ 2 hydron + NADH(2-) + phenylacetate in the cytosol. aldehyde dehydrogenase (phenylacetaldehyde, NAD) (EC 1.2.1.39, 1.2.1.5), encoded by EMLEAOCG_01835.
- trans-3-coumarate + hydron + NADH(2-) + dioxygen → trans-caffeate + water + NAD(1-) in the cytosol. 3-hydroxycinnamate hydroxylase (EC 1.14.13.127), encoded by EMLEAOCG_03151.
- Cholate c + NAD(1-) → 3alpha,12alpha-dihydroxy-7-oxo-5beta-cholanate + hydron + NADH(2-) in the cytosol. 7-?-hydroxysteroid dehydrogenase, encoded by EMLEAOCG_01556.
- hydron + (R)-lactaldehyde + NADPH(4-) → (R)-propane-1,2-diol + NADP(3-) in the cytosol. Propane-1,2-diol:NADP+ 1-oxidoreductase (EC 1.1.1), encoded by EMLEAOCG_03172.
- 2-oxepin-2(3H)-ylideneacetyl-CoA(4-) + 2 water + NADP(3-) → 3-oxo-5,6-dehydrosuberyl-CoA(5-) + 2 hydron + NADPH(4-) in the cytosol. oxepin-CoA hydrolase/ 3-oxo-5,6-dehydrosuberyl-CoA semialdehyde dehydrogenase (NADP+), encoded by EMLEAOCG_01833.
- 3-oxo-5,6-dehydrosuberyl-CoA(5-) + coenzyme A(4-) → 2,3-didehydroadipoyl-CoA(5-) + acetyl-CoA(4-) in the cytosol. 3-oxo-5,6-dehydrosuberyl-CoA thiolase (EC 2.3.1.223), encoded by EMLEAOCG_01823 and EMLEAOCG_01826.
- 2,3-didehydroadipoyl-CoA(5-) + water ⇌ (3S)-hydroxyadipyl-CoA(5-) in the cytosol. 2,3-dehydroadipyl-CoA hydratase (EC 4.2.1.17), encoded by EMLEAOCG_01827.
- (3S)-hydroxyadipyl-CoA(5-) + NAD(1-) ⇌ hydron + NADH(2-) + 3-oxoadipyl-CoA(5-) in the cytosol. 3-hydroxyadipyl-CoA dehydrogenase (NAD+) (EC 1.1.1.157, 1.1.1.35), encoded by EMLEAOCG_01825.
- hydron + (S)-methylmalonyl-CoA(5-) → carbon dioxide + propionyl-CoA(4-) in the cytosol. Methylmalonyl-CoA decarboxylase (EC 4.1.1.41, 4.1.1.9), encoded by EMLEAOCG_00089.
- propionyl-CoA(4-) + succinate(2-) → propionate + succinyl-CoA(5-) in the cytosol. Propanoyl-CoA: succinate CoA-transferase (EC 2.8.3.1), encoded by EMLEAOCG_00088.
- ATP(4-) + coenzyme A(4-) + propionate → ADP(3-) + hydrogenphosphate + propionyl-CoA(4-) in the cytosol. acetate-CoA ligase (ADP-forming) (EC 6.2.1.13), encoded by EMLEAOCG_03896 or EMLEAOCG_03163.
- hydrogenphosphate + propionyl-CoA(4-) → coenzyme A(4-) + propanoyl phosphate(2-) in the cytosol. Phosphate acetyltransferase (EC 2.3.1.222, 2.3.1.8), encoded by EMLEAOCG_00734.
- ATP(4-) + coenzyme A(4-) + phenylacetate → adenosine 5'-monophosphate(2-) + phenylacetyl-CoA(4-) + diphosphate(3-) in the cytosol. phenylacetate-CoA ligase (EC 6.2.1.30), encoded by EMLEAOCG_01822.
- water + phenylacetyl-CoA(4-) → coenzyme A(4-) + hydron + phenylacetate in the cytosol. phenylacetyl-CoA thioesterase, encoded by EMLEAOCG_01824.
- acetyl-CoA(4-) + maltose ⇌ 1-O-acetylmaltose + coenzyme A(4-) in the cytosol. maltose O-acetyltransferase (EC 2.3.1.79), encoded by EMLEAOCG_03044.
- acetyl-CoA(4-) + D-glucopyranose ⇌ 6-O-acetyl-beta-D-glucose + coenzyme A(4-) in the cytosol. D-glucose O-acetyltransferase (EC 2.3.1.79), encoded by EMLEAOCG_03044.
- 2-oxobutanoate + coenzyme A(4-) → formate + propionyl-CoA(4-) in the cytosol. 2-Oxobutanoate formate lyase (EC 2.3.1, 2.3.1.54), encoded by ((EMLEAOCG_02559 and EMLEAOCG_02558) and EMLEAOCG_00430) or (EMLEAOCG_02559 and EMLEAOCG_02558) or (EMLEAOCG_02559 and EMLEAOCG_04950).
- formyl-CoA(4-) + oxalate(2-) ⇌ formate + oxalyl-CoA(5-) in the cytosol. Formyl-CoA Transferase (EC 2.8.3.16), encoded by EMLEAOCG_00632.
- hydron + oxalyl-CoA(5-) → carbon dioxide + formyl-CoA(4-) in the cytosol. Oxalyl-CoA decarboxylase (EC 4.1.1.8), encoded by EMLEAOCG_00633.
- water + oxaloacetate(2-) + propionyl-CoA(4-) → 2-methylcitrate(3-) + coenzyme A(4-) + hydron in the cytosol. 2-methylcitrate synthase (EC 2.3.3.5), encoded by EMLEAOCG_03165.
- 2-methylcitrate(3-) → (Z)-but-2-ene-1,2,3-tricarboxylate + water in the cytosol. 2-methylcitrate dehydratase (EC 4.2.1.79), encoded by EMLEAOCG_03164.
- (Z)-but-2-ene-1,2,3-tricarboxylate + water ⇌ (2S,3R)-3-hydroxybutane-1,2,3-tricarboxylate in the cytosol. 2-methylisocitrate dehydratase (EC 4.2.1.99), encoded by EMLEAOCG_03386.
- (2S,3R)-3-hydroxybutane-1,2,3-tricarboxylate ⇌ pyruvate + succinate(2-) in the cytosol. methylisocitrate lyase (EC 4.1.3.30), encoded by EMLEAOCG_03166.
- 6-phosphonato-2-dehydro-3-deoxy-D-galactate(3-) ⇌ glyceraldehyde 3-phosphate(2-) + pyruvate in the cytosol. 2-dehydro-3-deoxy-6-phosphogalactonate aldolase (EC 4.1.2.21, 4.1.2.55), encoded by EMLEAOCG_04293.
- glyceraldehyde 3-phosphate(2-) + water → D-glyceraldehyde + hydrogenphosphate in the cytosol. Glyceraldehyde-3-phosphate phosphatase, encoded by EMLEAOCG_01397.
- 2-dehydro-3-deoxy-L-rhamnonate ⇌ (S)-lactaldehyde + pyruvate in the cytosol. 2-keto-3-deoxy-L-rhamnonate aldolase, encoded by EMLEAOCG_00781.
- hydron + (S)-lactaldehyde + NADPH(4-) → (S)-propane-1,2-diol + NADP(3-) in the cytosol. lacaldehyde reductase (S-propane-1,2-diol forming), encoded by EMLEAOCG_03172.
- 3-hydroxypropanal + hydron + NADPH(4-) ⇌ propane-1,3-diol + NADP(3-) in the cytosol. 1,3-propanediol dehydrogenase, encoded by EMLEAOCG_05050.
- NADP(3-) + propionyl-CoA(4-) ⇌ hydron + NADPH(4-) + acryloyl-CoA(4-) in the cytosol. acrylyl-CoA reductase (EC 1.3.1.-, 1.3.1.84), encoded by EMLEAOCG_04817.
- 2,5-didehydro-D-gluconate + hydron + NADH(2-) → 5-dehydro-D-gluconate + NAD(1-) in the cytosol. 2,5-diketo-D-gluconate reductase (NADH), encoded by EMLEAOCG_04484.
- 3-hydroxypropanal + water + NAD(1-) → 3-hydroxypropionate + 2 hydron + NADH(2-) in the cytosol. 3-Hydroxypropanal Dehydrogenase, encoded by EMLEAOCG_01891.
- 2-dehydro-L-idonate + hydron + NADPH(4-) → D-gluconate + NADP(3-) in the cytosol. 2-Dehydro-L-gulonate reductase to gluconate (NADPH), encoded by EMLEAOCG_04484.
- 6,7-Dihydropteridine + 3 hydron + NADPH(4-) → 5,6,7,8-tetrahydropteridine + NADP(3-) in the cytosol. Dihydropteridine reductase, encoded by EMLEAOCG_02950.
- 6,7-Dihydropteridine + 3 hydron + NADH(2-) → 5,6,7,8-tetrahydropteridine + NAD(1-) in the cytosol. Dihydropteridine reductase (NADH), encoded by EMLEAOCG_02950.
- curcumin + hydron + NADPH(4-) → dihydrocurcumin + NADP(3-) in the cytosol. NADPH-dependent curcumin reductase, encoded by EMLEAOCG_01777.
- dihydrocurcumin + hydron + NADPH(4-) → NADP(3-) + tetrahydrocurcumin in the cytosol. NADPH-dependent dihydrocurcumin reductase, encoded by EMLEAOCG_01777.
- myo-inositol + dioxygen ⇌ D-glucopyranuronate + water + hydron in the cytosol. myo-Inositol:oxygen oxidoreductase (EC 1.13.99.1), encoded by EMLEAOCG_04595.
- hydron + NADPH(4-) + dioxygen + phenylacetyl-CoA(4-) → water + NADP(3-) + 2-(1,2-epoxy-1,2-dihydrophenyl)acetyl-CoA(4-) in the cytosol. ring 1,2-phenylacetyl-CoA epoxidase (NADPH), encoded by EMLEAOCG_01829 and EMLEAOCG_01832 and EMLEAOCG_01828 and EMLEAOCG_01831 and EMLEAOCG_01830.
- 2-(1,2-epoxy-1,2-dihydrophenyl)acetyl-CoA(4-) ⇌ 2-oxepin-2(3H)-ylideneacetyl-CoA(4-) in the cytosol. ring 1,2-epoxyphenylacetyl-CoA isomerase (oxepin-CoA forming), encoded by EMLEAOCG_01826.
- hydron + NADH(2-) + 3-sulfolactaldehyde(1-) → 3-sulfopropanediol(1-) + NAD(1-) in the cytosol. 3-sulfolactaldehyde reductase, encoded by GAP.
- 2-dehydro-3-deoxy-D-arabinonate ⇌ (Z)-1,2-ethenediol + pyruvate in the cytosol. 2-dehydro-3-deoxy-D-arabinonate Aldolase, encoded by GAP.
- coenzyme A(4-) + 3-oxoadipyl-CoA(5-) → acetyl-CoA(4-) + succinyl-CoA(5-) in the cytosol. 3-oxoadipyl-CoA thiolase (EC 2.3.1.16, 2.3.1.174), encoded by EMLEAOCG_01823.
- acetoacetate + acetyl-CoA(4-) → acetoacetyl-CoA(4-) + acetate in the cytosol. acetyl-CoA:acetoacetyl-CoA transferase (EC 2.8.3.8, 2.8.3.9), encoded by EMLEAOCG_01479.